Cell Envelope Biosynthesis in Acidaminococcus fermentans DSM 20731
Subsystem of EMBL GEMs Acidaminococcus fermentans DSM 20731, a genome-scale metabolic model of Acidaminococcus fermentans DSM 20731. It holds 84 reactions and 27 genes.
The model file names no subsystems; reactions are grouped by the subsystem or pathway that their identifiers have in BiGG, VMH, KEGG or MetaCyc, so a group may be only a fragment of its pathway.

- Acetoacetyl-ACP + H+ + Nicotinamide adenine dinucleotide phosphate - reduced <-> (3R)-3-Hydroxyacyl-[acyl-carrier protein] + Nicotinamide adenine dinucleotide phosphate in the cytosol. 3-oxoacyl-[acyl-carrier-protein] reductase (n-C4:0) (EC 1.1.1.100), encoded by fabG [WP_012938737_1].
- (3R)-3-Hydroxyacyl-[acyl-carrier protein] -> But-2-enoyl-[acyl-carrier protein] + H2O in the cytosol. 3-hydroxyacyl-[acyl-carrier-protein] dehydratase (n-C4:0) (EC 4.2.1.58), no gene assigned.
- But-2-enoyl-[acyl-carrier protein] + H+ + Nicotinamide adenine dinucleotide - reduced -> Butyryl-ACP (n-C4:0ACP) + Nicotinamide adenine dinucleotide in the cytosol. Enoyl-[acyl-carrier-protein] reductase (NADH) (n-C4:0) (EC 2.3.1.-), no gene assigned.
- Butyryl-ACP (n-C4:0ACP) + H+ + Malonyl-[acyl-carrier protein] -> 3-Oxohexanoyl-[acyl-carrier protein] + Acyl carrier protein + CO2 in the cytosol. 3-oxoacyl-[acyl-carrier-protein] synthase (n-C6:0) (EC 2.3.1.86), encoded by fabF [WP_012938734_1] or ACFER_RS07090 [WP_012938739_1].
- 3-Oxohexanoyl-[acyl-carrier protein] + H+ + Nicotinamide adenine dinucleotide phosphate - reduced <-> (R)-3-Hydroxyhexanoyl-[acyl-carrier protein] + Nicotinamide adenine dinucleotide phosphate in the cytosol. 3-oxoacyl-[acyl-carrier-protein] reductase (n-C6:0) (EC 2.3.1.86), encoded by fabG [WP_012938737_1].
- (R)-3-Hydroxyhexanoyl-[acyl-carrier protein] -> H2O + Trans-Hex-2-enoyl-[acyl-carrier protein] in the cytosol. 3-hydroxyacyl-[acyl-carrier-protein] dehydratase (n-C6:0) (EC 4.2.1.59), no gene assigned.
- H+ + Nicotinamide adenine dinucleotide - reduced + Trans-Hex-2-enoyl-[acyl-carrier protein] -> Hexanoyl-ACP (n-C6:0ACP) + Nicotinamide adenine dinucleotide in the cytosol. Enoyl-[acyl-carrier-protein] reductase (NADH) (n-C6:0) (EC 2.3.1.-), no gene assigned.
- H+ + Hexanoyl-ACP (n-C6:0ACP) + Malonyl-[acyl-carrier protein] -> 3-Oxooctanoyl-[acyl-carrier protein] + Acyl carrier protein + CO2 in the cytosol. 3-oxoacyl-[acyl-carrier-protein] synthase (n-C8:0) (EC 2.3.1.86), encoded by fabF [WP_012938734_1] or ACFER_RS07090 [WP_012938739_1].
- 3-Oxooctanoyl-[acyl-carrier protein] + H+ + Nicotinamide adenine dinucleotide phosphate - reduced <-> (R)-3-Hydroxyoctanoyl-[acyl-carrier protein] + Nicotinamide adenine dinucleotide phosphate in the cytosol. 3-oxoacyl-[acyl-carrier-protein] reductase (n-C8:0) (EC 2.3.1.86), encoded by fabG [WP_012938737_1].
- (R)-3-Hydroxyoctanoyl-[acyl-carrier protein] -> H2O + Trans-Oct-2-enoyl-[acyl-carrier protein] in the cytosol. 3-hydroxyacyl-[acyl-carrier-protein] dehydratase (n-C8:0) (EC 4.2.1.59), no gene assigned.
- H+ + Nicotinamide adenine dinucleotide phosphate - reduced + Trans-Oct-2-enoyl-[acyl-carrier protein] -> Nicotinamide adenine dinucleotide phosphate + Octanoyl-ACP (n-C8:0ACP) in the cytosol. Enoyl-[acyl-carrier-protein] reductase (NADPH) (n-C8:0) (EC 2.3.1.86), no gene assigned.
- H+ + Malonyl-[acyl-carrier protein] + Octanoyl-ACP (n-C8:0ACP) -> 3-Oxodecanoyl-[acyl-carrier protein] + Acyl carrier protein + CO2 in the cytosol. 3-oxoacyl-[acyl-carrier-protein] synthase (n-C10:0) (EC 2.3.1.86), encoded by fabF [WP_012938734_1] or ACFER_RS07090 [WP_012938739_1].
- 3-Oxodecanoyl-[acyl-carrier protein] + H+ + Nicotinamide adenine dinucleotide phosphate - reduced <-> (R)-3-Hydroxydecanoyl-[acyl-carrier protein] + Nicotinamide adenine dinucleotide phosphate in the cytosol. 3-oxoacyl-[acyl-carrier-protein] reductase (n-C10:0) (EC 2.3.1.86), encoded by fabG [WP_012938737_1].
- (R)-3-Hydroxydecanoyl-[acyl-carrier protein] -> H2O + Trans-Dec-2-enoyl-[acyl-carrier protein] in the cytosol. 3-hydroxyacyl-[acyl-carrier-protein] dehydratase (n-C10:0) (EC 4.2.1.59), no gene assigned.
- Trans-Dec-2-enoyl-[acyl-carrier protein] <-> Cis-dec-3-enoyl-[acyl-carrier protein] (n-C10:1) in the cytosol. Trans-2-decenoyl-ACP isomerase, no gene assigned.
- Cis-dec-3-enoyl-[acyl-carrier protein] (n-C10:1) + H+ + Malonyl-[acyl-carrier protein] -> 3-oxo-cis-dodec-5-enoyl-[acyl-carrier protein] + Acyl carrier protein + CO2 in the cytosol. 3-oxoacyl-[acyl-carrier-protein] synthase (n-C12:1) (EC 2.3.1.41), encoded by fabF [WP_012938734_1] or ACFER_RS07090 [WP_012938739_1].
- 3-oxo-cis-dodec-5-enoyl-[acyl-carrier protein] + H+ + Nicotinamide adenine dinucleotide phosphate - reduced -> (R)-3-hydroxy-cis-dodec-5-enoyl-[acyl-carrier protein] + Nicotinamide adenine dinucleotide phosphate in the cytosol. 3-oxoacyl-[acyl-carrier-protein] reductase (n-C12:1) (EC 1.1.1.100), encoded by fabG [WP_012938737_1].
- (R)-3-hydroxy-cis-dodec-5-enoyl-[acyl-carrier protein] -> H2O + Trans-3-cis-5-dodecenoyl-[acyl-carrier protein] in the cytosol. 3-hydroxyacyl-[acyl-carrier-protein] dehydratase (n-C12:1) (EC 4.2.1.61), no gene assigned.
- H+ + Nicotinamide adenine dinucleotide - reduced + Trans-3-cis-5-dodecenoyl-[acyl-carrier protein] -> Cis-dodec-5-enoyl-[acyl-carrier protein] (n-C12:1) + Nicotinamide adenine dinucleotide in the cytosol. Enoyl-[acyl-carrier-protein] reductase (NADH) (n-C12:1) (EC 1.3.1.9), no gene assigned.
- Cis-dodec-5-enoyl-[acyl-carrier protein] (n-C12:1) + H+ + Malonyl-[acyl-carrier protein] -> 3-oxo-cis-myristol-7-eoyl-[acyl-carrier protein] + Acyl carrier protein + CO2 in the cytosol. 3-oxoacyl-[acyl-carrier-protein] synthase (n-C14:1) (EC 2.3.1.41), encoded by fabF [WP_012938734_1] or ACFER_RS07090 [WP_012938739_1].
- 3-oxo-cis-myristol-7-eoyl-[acyl-carrier protein] + H+ + Nicotinamide adenine dinucleotide phosphate - reduced -> (R)-3-hydroxy-cis-myristol-7-eoyl-[acyl-carrier protein] + Nicotinamide adenine dinucleotide phosphate in the cytosol. 3-oxoacyl-[acyl-carrier-protein] reductase (n-C14:1) (EC 1.1.1.100), encoded by fabG [WP_012938737_1].
- (R)-3-hydroxy-cis-myristol-7-eoyl-[acyl-carrier protein] -> H2O + Trans-3-cis-7-myristoleoyl-[acyl-carrier protein] in the cytosol. 3-hydroxyacyl-[acyl-carrier-protein] dehydratase (n-C14:1) (EC 4.2.1.61), no gene assigned.
- H+ + Nicotinamide adenine dinucleotide - reduced + Trans-3-cis-7-myristoleoyl-[acyl-carrier protein] -> Nicotinamide adenine dinucleotide + Cis-tetradec-7-enoyl-[acyl-carrier protein] (n-C14:1) in the cytosol. Enoyl-[acyl-carrier-protein] reductase (NADH) (n-C14:1) (EC 1.3.1.9), no gene assigned.
- H+ + Malonyl-[acyl-carrier protein] + Cis-tetradec-7-enoyl-[acyl-carrier protein] (n-C14:1) -> 3-oxo-cis-palm-9-eoyl-[acyl-carrier protein] + Acyl carrier protein + CO2 in the cytosol. 3-oxoacyl-[acyl-carrier-protein] synthase (n-C16:1) (EC 2.3.1.41), encoded by fabF [WP_012938734_1] or ACFER_RS07090 [WP_012938739_1].
- 3-oxo-cis-palm-9-eoyl-[acyl-carrier protein] + H+ + Nicotinamide adenine dinucleotide phosphate - reduced -> (R)-3-hydroxy-cis-palm-9-eoyl-[acyl-carrier protein] + Nicotinamide adenine dinucleotide phosphate in the cytosol. 3-oxoacyl-[acyl-carrier-protein] reductase (n-C16:1) (EC 1.1.1.100), encoded by fabG [WP_012938737_1].
- (R)-3-hydroxy-cis-palm-9-eoyl-[acyl-carrier protein] -> H2O + Trans-3-cis-9-palmitoleoyl-[acyl-carrier protein] in the cytosol. 3-hydroxyacyl-[acyl-carrier-protein] dehydratase (n-C16:1) (EC 4.2.1.61), no gene assigned.
- H+ + Nicotinamide adenine dinucleotide - reduced + Trans-3-cis-9-palmitoleoyl-[acyl-carrier protein] -> Cis-hexadec-9-enoyl-[acyl-carrier protein] (n-C16:1) + Nicotinamide adenine dinucleotide in the cytosol. Enoyl-[acyl-carrier-protein] reductase (NADH) (n-C16:1) (EC 1.3.1.9), no gene assigned.
- H+ + Cis-hexadec-9-enoyl-[acyl-carrier protein] (n-C16:1) + Malonyl-[acyl-carrier protein] -> 3-oxo-cis-vacc-11-enoyl-[acyl-carrier protein] + Acyl carrier protein + CO2 in the cytosol. 3-oxoacyl-[acyl-carrier-protein] synthase (n-C18:1) (EC 2.3.1.179), encoded by fabF [WP_012938734_1] or ACFER_RS07090 [WP_012938739_1].
- 3-oxo-cis-vacc-11-enoyl-[acyl-carrier protein] + H+ + Nicotinamide adenine dinucleotide phosphate - reduced -> (R)-3-hydroxy-cis-vacc-11-enoyl-[acyl-carrier protein] + Nicotinamide adenine dinucleotide phosphate in the cytosol. 3-oxoacyl-[acyl-carrier-protein] reductase (n-C18:1) (EC 1.1.1.100), encoded by fabG [WP_012938737_1].
- (R)-3-hydroxy-cis-vacc-11-enoyl-[acyl-carrier protein] -> H2O + Trans-3-cis-11-vacceoyl-[acyl-carrier protein] in the cytosol. 3-hydroxyacyl-[acyl-carrier-protein] dehydratase (n-C18:1) (EC 4.2.1.61), no gene assigned.
- H+ + Nicotinamide adenine dinucleotide - reduced + Trans-3-cis-11-vacceoyl-[acyl-carrier protein] -> Nicotinamide adenine dinucleotide + Cis-octadec-11-enoyl-[acyl-carrier protein] (n-C18:1) in the cytosol. Enoyl-[acyl-carrier-protein] reductase (NADH) (n-C18:1) (EC 1.3.1.9), no gene assigned.
- Acyl carrier protein + ATP + Tetradecanoate (n-C14:0) -> AMP + Myristoyl-ACP (n-C14:0ACP) + Diphosphate in the cytosol. Acyl-[acyl-carrier-protein] synthetase (n-C14:0) (EC 6.2.1.20), no gene assigned.
- H+ + Malonyl-[acyl-carrier protein] + Myristoyl-ACP (n-C14:0ACP) -> 3-Oxohexadecanoyl-[acyl-carrier protein] + Acyl carrier protein + CO2 in the cytosol. 3-oxoacyl-[acyl-carrier-protein] synthase (n-C16:0) (EC 2.3.1.86), encoded by fabF [WP_012938734_1] or ACFER_RS07090 [WP_012938739_1].
- 3-Oxohexadecanoyl-[acyl-carrier protein] + H+ + Nicotinamide adenine dinucleotide phosphate - reduced <-> R-3-hydroxypalmitoyl-[acyl-carrier protein] + Nicotinamide adenine dinucleotide phosphate in the cytosol. 3-oxoacyl-[acyl-carrier-protein] reductase (n-C16:0) (EC 2.3.1.86), encoded by fabG [WP_012938737_1].
- R-3-hydroxypalmitoyl-[acyl-carrier protein] -> H2O + Trans-Hexadec-2-enoyl-[acyl-carrier protein] in the cytosol. 3-hydroxyacyl-[acyl-carrier-protein] dehydratase (n-C16:0) (EC 4.2.1.59), no gene assigned.
- H+ + Nicotinamide adenine dinucleotide - reduced + Trans-Hexadec-2-enoyl-[acyl-carrier protein] -> Nicotinamide adenine dinucleotide + Palmitoyl-ACP (n-C16:0ACP) in the cytosol. Enoyl-[acyl-carrier-protein] reductase (NADH) (n-C16:0) (EC 1.3.1.9), no gene assigned.
- H+ + Malonyl-[acyl-carrier protein] + Palmitoyl-ACP (n-C16:0ACP) -> 3-Oxooctadecanoyl-[acyl-carrier protein] + Acyl carrier protein + CO2 in the cytosol. 3-oxoacyl-[acyl-carrier-protein] synthase (n-C18:0) (EC 2.3.1.41), encoded by fabF [WP_012938734_1] or ACFER_RS07090 [WP_012938739_1].
- 3-Oxooctadecanoyl-[acyl-carrier protein] + H+ + Nicotinamide adenine dinucleotide phosphate - reduced <-> (R)-3-Hydroxyoctadecanoyl-[acyl-carrier protein] + Nicotinamide adenine dinucleotide phosphate in the cytosol. 3-oxoacyl-[acyl-carrier-protein] reductase (n-C18:0) (EC 1.1.1.100), encoded by fabG [WP_012938737_1].
- (R)-3-Hydroxyoctadecanoyl-[acyl-carrier protein] -> H2O + Trans-octadec-2-enoyl-[acyl-carrier protein] in the cytosol. 3-hydroxyacyl-[acyl-carrier-protein] dehydratase (n-C18:0) (EC 4.2.1.61), no gene assigned.
- H+ + Nicotinamide adenine dinucleotide phosphate - reduced + Trans-octadec-2-enoyl-[acyl-carrier protein] -> Nicotinamide adenine dinucleotide phosphate + Octadecanoyl-ACP (n-C18:0ACP) in the cytosol. Enoyl-[acyl-carrier-protein] reductase (NADPH) (n-C18:0) (EC 1.3.1.10), no gene assigned.
- Acyl carrier protein + ATP + Tetradecenoate (n-C14:1) -> AMP + Diphosphate + Cis-tetradec-7-enoyl-[acyl-carrier protein] (n-C14:1) in the cytosol. Acyl-[acyl-carrier-protein] synthetase  (n-C14:1) (EC 6.2.1.20), no gene assigned.
- Acyl carrier protein + ATP + Hexadecanoate (n-C16:0) -> AMP + Palmitoyl-ACP (n-C16:0ACP) + Diphosphate in the cytosol. Acyl-[acyl-carrier-protein] synthetase  (n-C16:0) (EC 6.2.1.20), no gene assigned.
- Acyl carrier protein + ATP + Hexadecenoate (n-C16:1) -> AMP + Cis-hexadec-9-enoyl-[acyl-carrier protein] (n-C16:1) + Diphosphate in the cytosol. Acyl-[acyl-carrier-protein] synthetase  (n-C16:1), no gene assigned.
- Acyl carrier protein + ATP + Octadecanoate (n-C18:0) -> AMP + Octadecanoyl-ACP (n-C18:0ACP) + Diphosphate in the cytosol. Acyl-[acyl-carrier-protein] synthetase  (n-C18:0) (EC 6.2.1.20), no gene assigned.
- Decanoyl-ACP (n-C10:0ACP) + H+ + Malonyl-[acyl-carrier protein] -> 3-Oxododecanoyl-[acyl-carrier protein] + Acyl carrier protein + CO2 in the cytosol. 3-oxoacyl-[acyl-carrier-protein] synthase (n-C12:0) (EC 2.3.1.86), encoded by fabF [WP_012938734_1] or ACFER_RS07090 [WP_012938739_1].
- 3-Oxododecanoyl-[acyl-carrier protein] + H+ + Nicotinamide adenine dinucleotide phosphate - reduced <-> (R)-3-Hydroxydodecanoyl-[acyl-carrier protein] + Nicotinamide adenine dinucleotide phosphate in the cytosol. 3-oxoacyl-[acyl-carrier-protein] reductase (n-C12:0) (EC 2.3.1.86), encoded by fabG [WP_012938737_1].
- (R)-3-Hydroxydodecanoyl-[acyl-carrier protein] -> H2O + Trans-Dodec-2-enoyl-[acyl-carrier protein] in the cytosol. 3-hydroxyacyl-[acyl-carrier-protein] dehydratase (n-C12:0) (EC 4.2.1.59), no gene assigned.
- H+ + Nicotinamide adenine dinucleotide - reduced + Trans-Dodec-2-enoyl-[acyl-carrier protein] -> Dodecanoyl-ACP (n-C12:0ACP) + Nicotinamide adenine dinucleotide in the cytosol. Enoyl-[acyl-carrier-protein] reductase (NADH) (n-C12:0) (EC 2.3.1.-), no gene assigned.
- Dodecanoyl-ACP (n-C12:0ACP) + H+ + Malonyl-[acyl-carrier protein] -> 3-Oxotetradecanoyl-[acyl-carrier protein] + Acyl carrier protein + CO2 in the cytosol. 3-oxoacyl-[acyl-carrier-protein] synthase (n-C14:0) (EC 2.3.1.86), encoded by fabF [WP_012938734_1] or ACFER_RS07090 [WP_012938739_1].
- 3-Oxotetradecanoyl-[acyl-carrier protein] + H+ + Nicotinamide adenine dinucleotide phosphate - reduced <-> (R)-3-Hydroxytetradecanoyl-[acyl-carrier protein] + Nicotinamide adenine dinucleotide phosphate in the cytosol. 3-oxoacyl-[acyl-carrier-protein] reductase (n-C14:0) (EC 2.3.1.86), encoded by fabG [WP_012938737_1].
- 2 D-Alanine + ATP <-> ADP + D-Alanyl-D-alanine + H+ + Phosphate in the cytosol. D-alanine-D-alanine ligase (reversible) (EC 6.3.2.4), encoded by ACFER_RS06625 [WP_012938648_1].
- D-Alanyl-D-alanine + ATP + UDP-N-acetylmuramoyl-L-alanyl-D-gamma-glutamyl-meso-2,6-diaminopimelate -> ADP + H+ + Phosphate + UDP-N-acetylmuramoyl-L-alanyl-D-glutamyl-meso-2,6-diaminopimeloyl-D-alanyl-D-alanine in the cytosol. UDP-N-acetylmuramoyl-L-alanyl-D-glutamyl-meso-2,6-diaminopimeloyl-D-alanyl-D-alanine synthetase (EC 6.3.2.10), encoded by ACFER_RS06650 [WP_012938653_1].
- Undecaprenyl phosphate + UDP-N-acetylmuramoyl-L-alanyl-D-glutamyl-meso-2,6-diaminopimeloyl-D-alanyl-D-alanine -> Undecaprenyl-diphospho-N-acetylmuramoyl-L-alanyl-D-glutamyl-meso-2,6-diaminopimeloyl-D-alanyl-D-alanine + UMP in the cytosol. Phospho-N-acetylmuramoyl-pentapeptide-transferase (meso-2,6-diaminopimelate) (EC 2.7.8.13), encoded by mraY [WP_012938652_1].
- UDP-N-acetyl-D-glucosamine + Undecaprenyl-diphospho-N-acetylmuramoyl-L-alanyl-D-glutamyl-meso-2,6-diaminopimeloyl-D-alanyl-D-alanine -> H+ + Undecaprenyl-diphospho-N-acetylmuramoyl-(N-acetylglucosamine)-L-ala-D-glu-meso-2,6-diaminopimeloyl-D-ala-D-ala + UDP in the cytosol. UDP-N-acetylglucosamine-N-acetylmuramyl-(pentapeptide)pyrophosphoryl-undecaprenol N-acetylglucosamine transferase (EC 2.4.1.227), encoded by murG [WP_012938650_1].
- Undecaprenyl-diphospho-N-acetylmuramoyl-(N-acetylglucosamine)-L-ala-D-glu-meso-2,6-diaminopimeloyl-D-ala-D-ala [cytosol] <-> Undecaprenyl-diphospho-N-acetylmuramoyl-(N-acetylglucosamine)-L-ala-D-glu-meso-2,6-diaminopimeloyl-D-ala-D-ala [extracellular space]. PBP substrate translocator, encoded by ACFER_RS06615 [WP_012938646_1].
- H2O + Tetradecanoyl-CoA (n-C14:0CoA) -> Coenzyme A + H+ + Tetradecanoate (n-C14:0) in the cytosol. Fatty-acid-CoA thioesterase (tetradecanoate) (EC 3.1.2.2), encoded by ACFER_RS09235 [WP_012939142_1].
- H2O + Palmitoyl-CoA (n-C16:0CoA) -> Coenzyme A + H+ + Hexadecanoate (n-C16:0) in the cytosol. Fatty-acid-CoA thioesterase (hexadecanoate) (EC 3.1.2.22), encoded by ACFER_RS09235 [WP_012939142_1].
- H2O + Octadecenoyl-CoA (n-C18:1CoA) -> Coenzyme A + H+ + Octadecenoate (n-C18:1) in the cytosol. Fatty-acid-CoA thioesterase (octadecenoate), no gene assigned.
- ATP [cytosol] + Coenzyme A [cytosol] + Dodecanoate (n-C12:0) [periplasm] + H+ [periplasm] -> AMP [cytosol] + Dodecanoyl-CoA (n-C12:0CoA) [cytosol] + H+ [cytosol] + Diphosphate [cytosol]. Fatty-acid-CoA ligase (dodecanoate transport via vectoral Co-A coupling), no gene assigned.
- ATP [cytosol] + Coenzyme A [cytosol] + H+ [periplasm] + Tetradecenoate (n-C14:1) [periplasm] -> AMP [cytosol] + H+ [cytosol] + Diphosphate [cytosol] + Tetradecenoyl-CoA (n-C14:1CoA) [cytosol]. Fatty-acid-CoA ligase (tetradecenoate transport via vectoral Co-A coupling), no gene assigned.
- ATP [cytosol] + Coenzyme A [cytosol] + H+ [periplasm] + Hexadecenoate (n-C16:1) [periplasm] -> AMP [cytosol] + H+ [cytosol] + Hexadecenoyl-CoA (n-C16:1CoA) [cytosol] + Diphosphate [cytosol]. Fatty-acid-CoA ligase (hexadecenoate transport via vectoral Co-A coupling), no gene assigned.
- H2O + Hexadecenoyl-CoA (n-C16:1CoA) -> Coenzyme A + H+ + Hexadecenoate (n-C16:1) in the cytosol. Fatty-acid-CoA thioesterase (hexadecenoate), encoded by ACFER_RS09235 [WP_012939142_1].
- ATP [cytosol] + Coenzyme A [cytosol] + H+ [periplasm] + Octadecanoate (n-C18:0) [periplasm] -> AMP [cytosol] + H+ [cytosol] + Diphosphate [cytosol] + Stearoyl-CoA (n-C18:0CoA) [cytosol]. Fatty-acid-CoA ligase (octadecanoate transport via vectoral Co-A coupling), no gene assigned.
- Acetyl-CoA + D-Glucosamine 1-phosphate -> N-Acetyl-D-glucosamine 1-phosphate + Coenzyme A + H+ in the cytosol. Glucosamine-1-phosphate N-acetyltransferase (EC 2.3.1.157), encoded by glmU [WP_012938790_1].
- N-Acetyl-D-glucosamine 1-phosphate + H+ + UTP -> Diphosphate + UDP-N-acetyl-D-glucosamine in the cytosol. UDP-N-acetylglucosamine diphosphorylase (EC 2.7.7.23), encoded by glmU [WP_012938790_1].
- UDP-N-acetyl-D-glucosamine + Undecaprenyl phosphate -> UMP + Undecaprenyl diphospho N-acetyl-glucosamine in the cytosol. UDP-N-acetylglucosamine:undecaprenylphosphate N-acetylglucosamine -1-phosphate transferase, no gene assigned.
- Phosphoenolpyruvate + UDP-N-acetyl-D-glucosamine -> Phosphate + UDP-N-acetyl-3-O-(1-carboxyvinyl)-D-glucosamine in the cytosol. UDP-N-acetylglucosamine 1-carboxyvinyltransferase (EC 2.5.1.7), encoded by murA [WP_012939046_1].
- H+ + Nicotinamide adenine dinucleotide phosphate - reduced + UDP-N-acetyl-3-O-(1-carboxyvinyl)-D-glucosamine -> Nicotinamide adenine dinucleotide phosphate + UDP-N-acetylmuramate in the cytosol. UDP-N-acetylenolpyruvoylglucosamine reductase (EC 1.3.1.98), encoded by murB [WP_012938201_1].
- L-Alanine + ATP + UDP-N-acetylmuramate -> ADP + H+ + Phosphate + UDP-N-acetylmuramoyl-L-alanine in the cytosol. UDP-N-acetylmuramoyl-L-alanine synthetase (EC 6.3.2.8), encoded by murC [WP_012938649_1].
- ATP + D-Glutamate + UDP-N-acetylmuramoyl-L-alanine -> ADP + H+ + Phosphate + UDP-N-acetylmuramoyl-L-alanyl-D-glutamate in the cytosol. UDP-N-acetylmuramoyl-L-alanyl-D-glutamate synthetase (EC 6.3.2.9), encoded by murD [WP_041666212_1].
- Meso-2,6-Diaminoheptanedioate + ATP + UDP-N-acetylmuramoyl-L-alanyl-D-glutamate -> ADP + H+ + Phosphate + UDP-N-acetylmuramoyl-L-alanyl-D-gamma-glutamyl-meso-2,6-diaminopimelate in the cytosol. UDP-N-acetylmuramoyl-L-alanyl-D-glutamyl-meso-2,6-diaminopimelate synthetase (EC 6.3.2.13), encoded by ACFER_RS06655 [WP_012938654_1].
- DTTP + D-Glucose 1-phosphate + H+ -> DTDPglucose + Diphosphate in the cytosol. Glucose-1-phosphate thymidylyltransferase (EC 2.7.7.24), encoded by rfbA [WP_012937965_1].
- DTDPglucose -> DTDP-4-dehydro-6-deoxy-D-glucose + H2O in the cytosol. DTDPglucose 4,6-dehydratase (EC 4.2.1.46), encoded by rfbB [WP_012937967_1].
- DTDP-4-dehydro-6-deoxy-D-glucose -> DTDP-4-dehydro-6-deoxy-L-mannose in the cytosol. DTDP-4-dehydrorhamnose 3,5-epimerase (EC 5.1.3.13), encoded by rfbC [WP_012937969_1].
- DTDP-4-dehydro-6-deoxy-L-mannose + H+ + Nicotinamide adenine dinucleotide phosphate - reduced -> DTDP-L-rhamnose + Nicotinamide adenine dinucleotide phosphate in the cytosol. DTDP-4-dehydrorhamnose reductase (EC 1.1.1.133), encoded by rfbD [WP_012937968_1].
- D-Glucose 1-phosphate + H+ + UTP -> Diphosphate + UDPglucose in the cytosol. UTP-glucose-1-phosphate uridylyltransferase (irreversible) (EC 2.7.7.9), encoded by galU [WP_012938787_1].
- H2O + 2 Nicotinamide adenine dinucleotide + UDPglucose -> 3 H+ + 2 Nicotinamide adenine dinucleotide - reduced + UDP-D-glucuronate in the cytosol. UDPglucose 6-dehydrogenase (EC 1.1.1.22), encoded by ACFER_RS02635 [WP_012937892_1].
- D-Fructose 6-phosphate + L-Glutamine -> D-Glucosamine 6-phosphate + L-Glutamate in the cytosol. Glutamine-fructose-6-phosphate transaminase (EC 2.6.1.16), encoded by glmS [WP_012938299_1].
- D-Glucosamine 1-phosphate <-> D-Glucosamine 6-phosphate in the cytosol. Phosphoglucosamine mutase (EC 5.4.2.10), encoded by glmM [WP_012938298_1].
- D-Glutamate <-> L-Glutamate in the cytosol. Glutamate racemase (EC 5.1.1.3), encoded by murI [WP_012937431_1] or murI [WP_041666689_1].
- H2O + Undecaprenyl diphosphate -> H+ + Phosphate + Undecaprenyl phosphate in the cytosol. Undecaprenyl-diphosphatase, encoded by ACFER_RS01335 [WP_012937651_1].
- Undecaprenyl phosphate + Uridine 5''-diphospho-{beta}-4-deoxy-4-amino-L-arabinose -> Undecaprenyl phosphate-4-amino-4-deoxy-L-arabinose + UDP in the cytosol. Undecaprenyl phosphate 4-amino-4-deoxy L-arabinose synthase, encoded by ACFER_RS04295 [WP_012938194_1].
- H2O + Undecaprenyl diphosphate -> H+ + Phosphate + Undecaprenyl phosphate in the periplasm. Undecaprenyl-diphosphatase (periplasm), encoded by ACFER_RS01335 [WP_012937651_1].
- UDPgalactose -> UDP-D-galacto-1,4-furanose in the cytosol. UDPgalactopyranose mutase (EC 5.4.99.9), encoded by glf [WP_012938112_1].

Genes: fabG, fabF, ACFER_RS07090, ACFER_RS06625, ACFER_RS09235, glmU, rfbA, galU, glmS, murI, mraY, glmM, rfbC, rfbD, rfbB, ACFER_RS06655, ACFER_RS06615, murA, murG, murD, murC, murB, ACFER_RS01335, glf, ACFER_RS02635, ACFER_RS06650, ACFER_RS04295